A KEGG organism pathway
Organism: Mycobacterium tuberculosis KZN 4207 (Prokaryotes > Bacteria > Actinomycetota > Mycobacterium)
Genes are placed on KEGG's reference pathway by orthology. The organism may not use every step.

[Reaction sequence 1]
Step 1: Pyruvate + Thiamin diphosphate => 2-(alpha-Hydroxyethyl)thiamine diphosphate. Pyruvate + Thiamin diphosphate <=> 2-(alpha-Hydroxyethyl)thiamine diphosphate + CO2 (R00014, EC 1.2.4.1). Catalysed by pyruvate dehydrogenase E1 component: TBSG_01749.
Step 2: 2-(alpha-Hydroxyethyl)thiamine diphosphate + Enzyme N6-(lipoyl)lysine <=> [Dihydrolipoyllysine-residue acetyltransferase] S-acetyldihydrolipoyllysine + Thiamin diphosphate (R03270, EC 1.2.4.1). Catalysed by pyruvate dehydrogenase E1 component: TBSG_01749.
Step 3: [Dihydrolipoyllysine-residue acetyltransferase] S-acetyldihydrolipoyllysine <=> Acetyl-CoA + Enzyme N6-(dihydrolipoyl)lysine. Acetyl-CoA + Enzyme N6-(dihydrolipoyl)lysine <=> CoA + [Dihydrolipoyllysine-residue acetyltransferase] S-acetyldihydrolipoyllysine (R02569, EC 2.3.1.12). Catalysed by pyruvate dehydrogenase E2 component (dihydrolipoyllysine-residue acetyltransferase): TBSG_01777.
* Alternative to steps 1-3: Pyruvate => Acetyl-CoA. Pyruvate + CoA + NAD+ <=> Acetyl-CoA + CO2 + NADH + H+ (R00209, EC 1.2.1.104). Catalysed by pyruvate dehydrogenase E1 component: TBSG_01749; dihydrolipoyl dehydrogenase: TBSG_00469; pyruvate dehydrogenase E2 component (dihydrolipoyllysine-residue acetyltransferase): TBSG_01777. Alternatively: 2 Reduced ferredoxin + Acetyl-CoA + CO2 + 2 H+ <=> 2 Oxidized ferredoxin + Pyruvate + CoA (R01196, EC 1.2.7.11). Catalysed by 2-oxoglutarate/2-oxoacid ferredoxin oxidoreductase subunit alpha: TBSG_01528; 2-oxoglutarate/2-oxoacid ferredoxin oxidoreductase subunit beta: TBSG_01529.
Step 4: Enzyme N6-(dihydrolipoyl)lysine <=> Enzyme N6-(lipoyl)lysine. Enzyme N6-(dihydrolipoyl)lysine + NAD+ <=> Enzyme N6-(lipoyl)lysine + NADH + H+ (R07618, EC 1.8.1.4). Catalysed by dihydrolipoyl dehydrogenase: TBSG_00469.

[Reaction sequence 2]
Step 1: Acetyl-CoA <=> Acetyl phosphate. Acetyl-CoA + Orthophosphate <=> CoA + Acetyl phosphate (R00230, EC 2.3.1.8). Catalysed by phosphate acetyltransferase: TBSG_00412.
Step 2: Acetyl phosphate <=> Acetate. ATP + Acetate <=> ADP + Acetyl phosphate (R00315, EC 2.7.2.1). Catalysed by acetate kinase: TBSG_00413.

[Further reactions]
* Pyruvate <=> Phosphoenolpyruvate. ATP + Pyruvate + Orthophosphate <=> AMP + Phosphoenolpyruvate + Diphosphate (R00206, EC 2.7.9.1). Catalysed by pyruvate, orthophosphate dikinase: TBSG_02871.
* Oxaloacetate <=> (S)-Malate. (S)-Malate + NAD+ <=> Oxaloacetate + NADH + H+ (R00342, EC 1.1.1.37). Catalysed by malate dehydrogenase: TBSG_02755.
* Phosphoenolpyruvate => Pyruvate. ATP + Pyruvate <=> ADP + Phosphoenolpyruvate (R00200, EC 2.7.1.40). Catalysed by pyruvate kinase: TBSG_02389.
* Acetyl phosphate => Acetate. Acetyl phosphate + H2O <=> Acetate + Orthophosphate (R00317, EC 3.6.1.7). Catalysed by acylphosphatase: TBSG_01057.
* Acetate <=> Acetyl adenylate. ATP + Acetate <=> Diphosphate + Acetyl adenylate (R00316, EC 6.2.1.1). Catalysed by acetyl-CoA synthetase: TBSG_03733.
* Acetyl adenylate <=> Acetyl-CoA. Acetyl adenylate + CoA <=> AMP + Acetyl-CoA (R00236, EC 6.2.1.1). Catalysed by acetyl-CoA synthetase: TBSG_03733.
* Acetyl-CoA => Acetoacetyl-CoA. 2 Acetyl-CoA <=> CoA + Acetoacetyl-CoA (R00238, EC 2.3.1.9). Catalysed by acetyl-CoA C-acetyltransferase: TBSG_00248, TBSG_02138, TBSG_02669, TBSG_02929, TBSG_03095, TBSG_03151, TBSG_03589.
* Acetyl-CoA => (S)-Malate. (S)-Malate + CoA <=> Acetyl-CoA + H2O + Glyoxylate (R00472, EC 2.3.3.9). Catalysed by malate synthase: TBSG_02168.
* (S)-Malate <=> Pyruvate. (S)-Malate + NAD+ <=> Pyruvate + CO2 + NADH + H+ (R00214, EC 1.1.1.38). Catalysed by malate dehydrogenase (oxaloacetate-decarboxylating): TBSG_01656.
* Pyruvate => Oxaloacetate. ATP + Pyruvate + HCO3- <=> ADP + Orthophosphate + Oxaloacetate (R00344, EC 6.4.1.1). Catalysed by pyruvate carboxylase: TBSG_01010.
* Acetyl-CoA => Malonyl-CoA. ATP + Acetyl-CoA + HCO3- <=> ADP + Orthophosphate + Malonyl-CoA (R00742, EC 6.4.1.2). Catalysed by acetyl-CoA carboxylase biotin carboxyl carrier protein: TBSG_03289; acetyl-CoA/propionyl-CoA/long-chain acyl-CoA carboxylase, biotin carboxylase, biotin carboxyl carrier protein: TBSG_03356; acetyl-CoA/propionyl-CoA carboxylase carboxyl transferase subunit: TBSG_01743.
* Acetyl-CoA => alpha-Isopropylmalate. alpha-Isopropylmalate + CoA <=> Acetyl-CoA + 3-Methyl-2-oxobutanoic acid + H2O (R01213, EC 2.3.3.13). Catalysed by 2-isopropylmalate synthase: TBSG_03778.
* Phosphoenolpyruvate => Pyruvate. Nucleoside triphosphate + Pyruvate <=> NDP + Phosphoenolpyruvate (R02320, EC 2.7.1.40). Catalysed by pyruvate kinase: TBSG_02389.
* Oxaloacetate <=> Phosphoenolpyruvate. GTP + Oxaloacetate <=> GDP + Phosphoenolpyruvate + CO2 (R00431, EC 4.1.1.32). Catalysed by phosphoenolpyruvate carboxykinase (GTP): TBSG_00214.
* Oxaloacetate <=> Phosphoenolpyruvate. ITP + Oxaloacetate <=> IDP + Phosphoenolpyruvate + CO2 (R00726, EC 4.1.1.32). Catalysed by phosphoenolpyruvate carboxykinase (GTP): TBSG_00214.
* (S)-Malate <=> Fumarate. (S)-Malate <=> Fumarate + H2O (R01082, EC 4.2.1.2). Catalysed by fumarate hydratase, class II: TBSG_02902.
* Fumarate => Succinate. Quinone + Succinate <=> Hydroquinone + Fumarate (R02164, EC 1.3.5.1). Catalysed by succinate dehydrogenase flavoprotein subunit: TBSG_02438; succinate dehydrogenase iron-sulfur subunit: TBSG_02437; succinate dehydrogenase subunit C: TBSG_02436; succinate dehydrogenase subunit D: TBSG_02435.
* (S)-Malate <=> Oxaloacetate. (S)-Malate + FAD <=> Oxaloacetate + FADH2 (R01257, EC 1.1.5.4). Catalysed by malate dehydrogenase (quinone): TBSG_01129.
* (S)-Lactate => Pyruvate. (S)-Lactate + 2 Ferricytochrome c <=> Pyruvate + 2 Ferrocytochrome c + 2 H+ (R00196, EC 1.1.2.3). Catalysed by L-lactate dehydrogenase (cytochrome): TBSG_02133.
* Ethanol <=> Acetaldehyde. Ethanol + NADP+ <=> Acetaldehyde + NADPH + H+ (R00746, EC 1.1.1.2). Catalysed by alcohol dehydrogenase (NADP+): TBSG_00928.
* Acetaldehyde <=> Acetyl-CoA. Acetaldehyde + CoA + NAD+ <=> Acetyl-CoA + NADH + H+ (R00228, EC 1.2.1.10). Catalysed by acetaldehyde dehydrogenase: TBSG_03601.
* Acetaldehyde <=> Acetate. Acetaldehyde + NAD+ + H2O <=> Acetate + NADH + H+ (R00710, EC 1.2.1.3). Catalysed by aldehyde dehydrogenase (NAD+): TBSG_00150, TBSG_00226, TBSG_00788.
* Acetaldehyde <=> Acetate. Acetaldehyde + NADP+ + H2O <=> Acetate + NADPH + H+ (R00711, EC 1.2.1.-). Catalysed by aldehyde dehydrogenase: TBSG_00465.
* Ethanol <=> Acetaldehyde. Ethanol + NAD+ <=> Acetaldehyde + NADH + H+ (R00754, EC 1.1.1.1). Catalysed by S-(hydroxymethyl)glutathione dehydrogenase / alcohol dehydrogenase: TBSG_00780; alcohol dehydrogenase, propanol-preferring: TBSG_02143.
* (R)-S-Lactoylglutathione => (R)-Lactate. (R)-S-Lactoylglutathione + H2O <=> Glutathione + (R)-Lactate (R01736, EC 3.1.2.6). Catalysed by hydroxyacylglutathione hydrolase: TBSG_01402.

[Compounds on the reference map, across all species]
Pyruvate; Acetyl-CoA; Acetate; Oxaloacetate; Succinate; Formate; Thiamin diphosphate; Phosphoenolpyruvate; Malonyl-CoA; Acetaldehyde; Fumarate; (S)-Malate; (S)-Lactate; Acetyl phosphate; (R)-Lactate; Acetoacetyl-CoA; (S)-Lactaldehyde; Ethanol; Methylglyoxal; (R)-Lactaldehyde; (R)-2-Hydroxybutane-1,2,4-tricarboxylate; (R)-2-Ethylmalate; alpha-Isopropylmalate; Acetylenedicarboxylate; (R)-S-Lactoylglutathione; 2-Hydroxyethylenedicarboxylate; 2-(alpha-Hydroxyethyl)thiamine diphosphate; Acetyl adenylate; 2-Propylmalate; Enzyme N6-(lipoyl)lysine; Enzyme N6-(dihydrolipoyl)lysine; [Dihydrolipoyllysine-residue acetyltransferase] S-acetyldihydrolipoyllysine

Name of this pathway: Pyruvate metabolism - Mycobacterium tuberculosis KZN 4207
KEGG pathway mtk00620
Class: Metabolism > Carbohydrate metabolism

[Modules complete in this genome]
* Phosphate acetyltransferase-acetate kinase pathway, acetyl-CoA => acetate (M00579)
* Pyruvate oxidation, pyruvate => acetyl-CoA (M00307)

[Related pathways]
* Glycolysis / Gluconeogenesis; Citrate cycle (TCA cycle); Fatty acid biosynthesis; Alanine, aspartate and glutamate metabolism; Glycine, serine and threonine metabolism; Valine, leucine and isoleucine biosynthesis; Lysine biosynthesis; Glyoxylate and dicarboxylate metabolism; Propanoate metabolism; Butanoate metabolism; Nicotinate and nicotinamide metabolism
